Ruminococcus flavefaciens_17 (ewi-byte/CowmunityModel): Lipopolysaccharide biosynthesis
Organism: Ruminococcus flavefaciens 17
16 reactions and 1 gene.
The model file names no subsystems; reactions are grouped by the subsystem or pathway that their identifiers have in BiGG, VMH, KEGG or MetaCyc, so a group may be only a fragment of its pathway.

- CTP + KDO -> PPi + H+ + CMP-KDO in the cytosol_0. CTP:3-deoxy-D-manno-octulosonate cytidylyltransferase (EC 2.7.7.38), encoded by fig|1030842.4.peg.653.
- CMP-KDO + Lipid IV(A) -> CMP + H+ + KDO-lipid IV(A) in the cytosol_0. CMP-3-deoxy-D-manno-oct-2-ulosonate:lipid IVA 3-deoxy-D-manno-oct-2-ulosonate transferase (EC 2.4.99.12), encoded by unknown gene.
- CMP-KDO + KDO-lipid IV(A) -> CMP + H+ + kdo2-lipid iva in the cytosol_0. CMP-3-deoxy-D-manno-oct-2-ulosonate:(KDO)-lipid IVA 3-deoxy-D-manno-oct-2-ulosonate transferase (EC 2.4.99.13), encoded by unknown gene.
- kdo2-lipid iva + Dodecanoyl-ACP -> Lauroyl-KDO2-lipid IV(A) + ACP in the cytosol_0. Endotoxin Synthesis (lauroyl transferase) (EC 2.3.1.-, 2.3.1.241), encoded by unknown gene.
- Lauroyl-KDO2-lipid IV(A) + Myristoyl-ACP -> kdo2-lipid a + ACP in the cytosol_0. Endotoxin Synthesis (myristoyl transferase) (EC 2.3.1.-), encoded by unknown gene.
- Sedoheptulose7-phosphate -> D-Glycero-D-manno-heptose7-phosphate in the cytosol_0. D-glycero-beta-D-manno-heptose-7-phosphate aldose-ketose-isomerase (EC 5.3.1.28), encoded by unknown gene.
- ATP + D-Glycero-D-manno-heptose7-phosphate -> ADP + H+ + D-Glycero-D-manno-heptose1-7-bisphosphate in the cytosol_0. ATP:D-glycero-beta-D-manno-heptose 7-phosphate 1-phosphotransferase (EC 2.7.1.167), encoded by unknown gene.
- H2O + D-Glycero-D-manno-heptose1-7-bisphosphate -> Phosphate + D-Glycero-D-manno-heptose1-phosphate in the cytosol_0. D-glycero-beta-D-manno-heptose 1,7-bisphosphate 7-phosphohydrolase (EC 3.1.3.82), encoded by unknown gene.
- ATP + D-Glycero-D-manno-heptose1-phosphate -> PPi + ADP-D-glycero-D-manno-heptose in the cytosol_0. ATP:D-glycero-beta-D-manno-heptose 1-phosphate adenylyltransferase (EC 2.7.7.70), encoded by unknown gene.
- ADP-D-glycero-D-manno-heptose -> ADP-L-glycero-D-manno-heptose in the cytosol_0. ADP-D-glycero-D-manno-heptose 6-epimerase (EC 5.1.3.20), encoded by unknown gene.
- UDP-N-acetylglucosamine + H+ + HMA -> UDP-3-O-(beta-hydroxymyristoyl)-N-acetylglucosamine + ACP in the cytosol_0. (R)-3-Hydroxytetradecanoly-[acyl-carrier-protein]:UDP-N-acetyl-glucosamine 3-O-(3-hydroxytetradecanoyl)transferase (EC 2.3.1.129), encoded by unknown gene.
- H2O + UDP-3-O-(beta-hydroxymyristoyl)-N-acetylglucosamine -> Acetate + UDP-3-O-(beta-hydroxymyristoyl)-D-glucosamine in the cytosol_0. UDP-3-O-[(3R)-3-hydroxymyristoyl]-N-acetylglucosamine amidohydrolase (EC 3.5.1.108), encoded by unknown gene.
- UDP-3-O-(beta-hydroxymyristoyl)-D-glucosamine + HMA -> UDP-2,3-bis(3-hydroxytetradecanoyl)glucosamine + ACP in the cytosol_0. (3R)-3-hydroxymyristoyl-[acyl-carrier protein]:UDP-3-O-[(3R)-3-hydroxymyristoyl]-alpha-D-glucosamine N-acetyltransferase (EC 2.3.1.191), encoded by unknown gene.
- H2O + UDP-2,3-bis(3-hydroxytetradecanoyl)glucosamine -> 2 H+ + UMP + Lipid X in the cytosol_0. UDP-2,3-bis[(3R)-3-hydroxymyristoyl]-alpha-D-glucosamine 2,3-bis[(3R)-3-hydroxymyristoyl]-beta-D-glucosaminyl 1-phosphate phosphohydrolase (EC 3.6.1.54), encoded by unknown gene.
- UDP-2,3-bis(3-hydroxytetradecanoyl)glucosamine + Lipid X -> UDP + Lipid A disaccharide in the cytosol_0. UDP-2,3-bis(3-hydroxytetradecanoyl)glucosamine:2,3-bis-(3-hydroxytetradecanoyl)-alpha-D-glucosaminyl-1-phosphate 2,3-bis(3-hydroxytetradecanoyl)-glucosaminyltransferase (EC 2.4.1.182), encoded by unknown gene.
- ATP + Lipid A disaccharide -> ADP + H+ + Lipid IV(A) in the cytosol_0. ATP:2,3,2',3'-tetrakis(3-hydroxytetradecanoyl)-D-glucosaminyl-beta-D-1,6-glucosaminyl-alpha-phosphate 4-O'-phosphotransferase (EC 2.7.1.130), encoded by unknown gene.